Gut microbiome atlas model msp_0475: Lysine biosynthesis
Organism: Prevotella sp. CAG:891 (metagenomic species pangenome msp_0475)
14 reactions.
The model file names no subsystems; reactions are grouped by the subsystem or pathway that their identifiers have in BiGG, VMH, KEGG or MetaCyc, so a group may be only a fragment of its pathway.

reaction | equation | compartment | EC | gene rule | PMID
rxn01423: L-2-Aminoadipate:2-oxoglutarate aminotransferase | 2-Oxoglutarate + L-2-Aminoadipate <=> L-Glutamate + 2-Oxoadipate | cytosol | 2.6.1.39 | - | -
rxn03086: Acetyl-L,L-diaminopimelate aminotransferase | 2-Oxoglutarate + N-acetyl-LL-2,6-diaminopimelate <=> L-Glutamate + L-2-Acetamido-6-oxopimelate | cytosol | 2.6.1.- | - | -
rxn03030: Acetyl-CoA:L-2,3,4,5-tetrahydrodipicolinate N2-acetyltransferase | H2O + Acetyl-CoA + tetrahydrodipicolinate <=> CoA + L-2-Acetamido-6-oxopimelate | cytosol | 2.3.1.89 | - | -
rxn01972: N6-Acetyl-LL-2,6-diaminoheptanedioate amidohydrolase | H2O + N-acetyl-LL-2,6-diaminopimelate => Acetate + LL-2,6-Diaminopimelate | cytosol | 3.5.1.47 | - | -
rxn01973: N-Succinyl-LL-2,6-diaminoheptanedioate amidohydrolase | H2O + N-Succinyl-L-2,6-diaminopimelate <=> Succinate + LL-2,6-Diaminopimelate | cytosol | 3.5.1.18 | - | -
rxn01974: LL-2,6-Diaminoheptanedioate 2-epimerase | LL-2,6-Diaminopimelate <=> meso-2,6-Diaminopimelate | cytosol | 5.1.1.7 | - | -
rxn00313: meso-2,6-Diaminoheptanedioate carboxy-lyase | H+ + meso-2,6-Diaminopimelate => CO2 + L-Lysine | cytosol | 4.1.1.20 | - | -
rxn00510: N6-(L-1,3-Dicarboxypropyl)-L-lysine:NAD+ oxidoreductase | NADH + 2-Oxoglutarate + L-Lysine + H+ => H2O + NAD + Saccharopine | cytosol | 1.5.1.7 | - | -
rxn01991: meso-2,6-diaminoheptanedioate:NADP+ oxidoreductase (deaminating) | H2O + NADP + meso-2,6-Diaminopimelate <=> NADPH + NH3 + H+ + L-2-Amino-6-oxopimelate | cytosol | 1.4.1.16 | - | -
rxn02011: UDP-N-acetylmuramoyl-L-alanyl-D-glutamate:meso-2,6- | ATP + meso-2,6-Diaminopimelate + UDP-N-acetylmuramoyl-L-alanyl-D-glutamate => ADP + Phosphate + H+ + UDP-N-acetylmuramoyl-L-alanyl-D-gamma-glutamyl-meso-2-6-diaminopimelate | cytosol | 6.3.2.13 | - | -
rxn03164: UDP-N-acetylmuramoyl-L-alanyl-D-glutamyl-meso-2,6- | ATP + Ala-Ala + UDP-N-acetylmuramoyl-L-alanyl-D-gamma-glutamyl-meso-2-6-diaminopimelate => ADP + Phosphate + H+ + UDP-N-acetylmuramoyl-L-alanyl-D-glutamyl-6-carboxy-L-lysyl-D-alanyl- D-alanine | cytosol | 6.3.2.10, 6.3.2.15 | - | -
rxn07441: LL-2,6-diaminoheptanedioate:2-oxoglutarate aminotransferase | 2-Oxoglutarate + LL-2,6-Diaminopimelate => H2O + L-Glutamate + H+ + tetrahydrodipicolinate | cytosol | 2.6.1.83 | - | -
rxn02928: 2,3,4,5-Tetrahydrodipicolinate:NAD+ oxidoreductase | NAD + tetrahydrodipicolinate <=> NADH + H+ + Dihydrodipicolinate | cytosol | 1.3.1.26 | - | -
rxn02929: 2,3,4,5-Tetrahydrodipicolinate:NADP+ oxidoreductase | NADP + tetrahydrodipicolinate <=> NADPH + H+ + Dihydrodipicolinate | cytosol | 1.3.1.26 | - | -